Generated from BioCyc Pathway/Genome Database (SystemsBioinformatics/pub-data): PLPSAL-PWY, PWY0-845
Organism: an organism or community that the file does not name
4 reactions and 2 genes.

1. ATP:pyridoxal 5'-phosphotransferase, EC 2.7.1.35
   pyridoxamine + ATP → pyridoxamine 5'-phosphate + ADP + H+  (CCO-CYTOSOL)
   Genes: BP1321
   Note: BIOCYC: PYRAMKIN-RXN

2. Pyridoxamine-5'-phosphate:oxygen oxidoreductase (deaminating), EC 1.4.3.5
   pyridoxamine 5'-phosphate + oxygen + H2O → pyridoxal 5'-phosphate + hydrogen peroxide + ammonium  (CCO-CYTOSOL)
   Genes: BP3251
   Note: BIOCYC: PMPOXI-RXN

3. ATP:pyridoxal 5'-phosphotransferase, EC 2.7.1.35
   pyridoxal + ATP → pyridoxal 5'-phosphate + ADP + H+  (CCO-CYTOSOL)
   Genes: BP1321
   Note: BIOCYC: PYRIDOXKIN-RXN

4. ATP:pyridoxal 5'-phosphotransferase, EC 2.7.1.35
   pyridoxine + ATP → pyridoxine 5'-phosphate + ADP + H+  (CCO-CYTOSOL)
   Genes: BP1321
   Note: BIOCYC: PNKIN-RXN